# Methane metabolism - Escherichia coli NA114 (UPEC)
KEGG pathway ena00680
Organism: Escherichia coli NA114 (UPEC) (Prokaryotes > Bacteria > Enterobacteria > Escherichia)
Projected from a reference pathway through KEGG orthologs, so not all of it need apply to this organism.
Class: Metabolism > Energy metabolism

[Serine biosynthesis, glycerate-3P => serine (module M00020, complete in this genome)]
1) 3-Phospho-D-glycerate => 3-Phosphonooxypyruvate. 3-Phospho-D-glycerate + NAD+ <=> 3-Phosphonooxypyruvate + NADH + H+ (R01513, EC 1.1.1.95). Catalysed by D-3-phosphoglycerate dehydrogenase / 2-oxoglutarate reductase: serA (ECNA114_2955).
2) 3-Phosphonooxypyruvate => O-Phospho-L-serine. O-Phospho-L-serine + 2-Oxoglutarate <=> 3-Phosphonooxypyruvate + L-Glutamate (R04173, EC 2.6.1.52). Catalysed by phosphoserine aminotransferase: serC (ECNA114_0939).
3) O-Phospho-L-serine => L-Serine. O-Phospho-L-serine + H2O <=> L-Serine + Orthophosphate (R00582, EC 3.1.3.3). Catalysed by phosphoserine phosphatase: serB (ECNA114_4629).

[Formaldehyde assimilation, ribulose monophosphate pathway (module M00345, partly present)]
1) D-Ribulose 5-phosphate + Formaldehyde => D-arabino-Hex-3-ulose 6-phosphate. Reaction R05338. No gene is listed for this step.
2) D-arabino-Hex-3-ulose 6-phosphate <=> D-Fructose 6-phosphate (R05339, EC 5.3.1.27). Catalysed by 6-phospho-3-hexuloisomerase: ECNA114_4122.
3) D-Fructose 6-phosphate => D-Fructose 1,6-bisphosphate. ATP + D-Fructose 6-phosphate <=> ADP + D-Fructose 1,6-bisphosphate (R00756, EC 2.7.1.11). Catalysed by 6-phosphofructokinase 1: pfkA (ECNA114_4055); 6-phosphofructokinase 2: pfkB (ECNA114_1769).
4) D-Fructose 1,6-bisphosphate <=> D-Glyceraldehyde 3-phosphate. D-Fructose 1,6-bisphosphate <=> Glycerone phosphate + D-Glyceraldehyde 3-phosphate (R01068, EC 4.1.2.13). Catalysed by fructose-bisphosphate aldolase, class II: fba (ECNA114_2965), ECNA114_3802, ECNA114_3803; fructose-bisphosphate aldolase, class I: ECNA114_2188.

[Further reactions]
- Glycine => L-Serine. 5,10-Methylenetetrahydrofolate + Glycine + H2O <=> Tetrahydrofolate + L-Serine (R00945, EC 2.1.2.1). Catalysed by glycine hydroxymethyltransferase: glyA (ECNA114_2624).
- 2-Phospho-D-glycerate <=> Phosphoenolpyruvate. 2-Phospho-D-glycerate <=> Phosphoenolpyruvate + H2O (R00658, EC 4.2.1.11). Catalysed by enolase 1/2/3: eno (ECNA114_2816).
- Phosphoenolpyruvate => Oxaloacetate. Orthophosphate + Oxaloacetate <=> H2O + Phosphoenolpyruvate + CO2 (R00345, EC 4.1.1.31). Catalysed by phosphoenolpyruvate carboxylase: ppc (ECNA114_4096).
- Oxaloacetate => (S)-Malate. (S)-Malate + NAD+ <=> Oxaloacetate + NADH + H+ (R00342, EC 1.1.1.37). Catalysed by malate dehydrogenase: mdh (ECNA114_3308).
- Acetate <=> Acetyl phosphate. ATP + Acetate <=> ADP + Acetyl phosphate (R00315, EC 2.7.2.1). Catalysed by acetate kinase: ackA (ECNA114_2387).
- Acetyl phosphate <=> Acetyl-CoA. Acetyl-CoA + Orthophosphate <=> CoA + Acetyl phosphate (R00230, EC 2.3.1.8). Catalysed by phosphate acetyltransferase: pta (ECNA114_2388).
- Acetate <=> Acetyl-CoA. ATP + Acetate + CoA <=> AMP + Diphosphate + Acetyl-CoA (R00235, EC 6.2.1.1). Catalysed by acetyl-CoA synthetase: acs (ECNA114_4245).
- (2R)-3-Sulfolactate => 3-Sulfopyruvate. (2R)-3-Sulfolactate + NAD+ <=> 3-Sulfopyruvate + NADH + H+ (R07136, EC 1.1.1.37). Catalysed by malate dehydrogenase: mdh.
- D-Fructose 1,6-bisphosphate => D-Fructose 6-phosphate. D-Fructose 1,6-bisphosphate + H2O <=> D-Fructose 6-phosphate + Orthophosphate (R00762, EC 3.1.3.11). Catalysed by fructose-1,6-bisphosphatase II: yggF (ECNA114_2975), glpX (ECNA114_4064); fructose-1,6-bisphosphatase I: fbp (ECNA114_4453).
- L-Serine => 5,10-Methylenetetrahydromethanopterin. L-Serine + 5,6,7,8-Tetrahydromethanopterin <=> 5,10-Methylenetetrahydromethanopterin + Glycine + H2O (R09099, EC 2.1.2.1). Catalysed by glycine hydroxymethyltransferase: glyA.
- 2-Phospho-D-glycerate <=> 3-Phospho-D-glycerate (R01518, EC 5.4.2.11, 5.4.2.12). Catalysed by 2,3-bisphosphoglycerate-dependent phosphoglycerate mutase: gpmA (ECNA114_0685); 2,3-bisphosphoglycerate-independent phosphoglycerate mutase: gpmI (ECNA114_3766); 2,3-bisphosphoglycerate-dependent phosphoglycerate mutase: gpmB (ECNA114_4638).
- Formate => CO2. Formate + NAD+ <=> H+ + CO2 + NADH (R00519, EC 1.17.1.9). Catalysed by formate dehydrogenase major subunit: fdoG1 (ECNA114_3994), fdoG2 (ECNA114_39941); formate dehydrogenase iron-sulfur subunit: fdoH (ECNA114_3993); formate dehydrogenase subunit gamma: fdoI (ECNA114_3992).
- CO2 => Formate. CO2 + Hydrogen <=> Formate (R12754, EC 1.17.98.5). Catalysed by formate dehydrogenase (hydrogenase) / hydrogen-dependent carbon dioxide reductase: fdhF1 (ECNA114_4260), fdhF2 (ECNA114_42601).
- Pyruvate => Phosphoenolpyruvate. ATP + Pyruvate + H2O <=> AMP + Phosphoenolpyruvate + Orthophosphate (R00199, EC 2.7.9.2). Catalysed by pyruvate, water dikinase: ppsA (ECNA114_1749).
- S-(Hydroxymethyl)glutathione => S-Formylglutathione. S-(Hydroxymethyl)glutathione + NAD+ <=> S-Formylglutathione + NADH + H+ (R06983, EC 1.1.1.284). Catalysed by S-(hydroxymethyl)glutathione dehydrogenase / alcohol dehydrogenase: adhC (ECNA114_0339).
- S-Formylglutathione => Formate. S-Formylglutathione + H2O <=> Formate + Glutathione (R00527, EC 3.1.2.12). Catalysed by S-formylglutathione hydrolase: yaiM1 (ECNA114_0338), yaiM (ECNA114_2245).
- Trimethylamine N-oxide => Trimethylamine. Trimethylamine + 2 Ferricytochrome c + H2O <=> Trimethylamine N-oxide + 2 Ferrocytochrome c + 2 H+ (R02560, EC 1.7.2.3). Catalysed by trimethylamine-N-oxide reductase (cytochrome c): torA (ECNA114_1069); trimethylamine-N-oxide reductase (cytochrome c): bisZ (ECNA114_1936).

[Other genes on the map]
- torC (ECNA114_1068): Cytochrome c-type protein [K03532]
- torD (ECNA114_1070): Chaperone protein [K03533]
- yecK (ECNA114_1937): Cytochrome c-type protein [K07821]

[Modules complete in this genome]
- Serine biosynthesis, glycerate-3P => serine (M00020)
